Path2Models BMID000000141348: Fatty acid biosynthesis
Organism: Stenotrophomonas maltophilia (strain K279a)
30 reactions and 27 genes.
The model assigns no subsystems; reactions are grouped by the KEGG pathway of their KEGG reaction, so a group may be only a fragment of its pathway. Arrows are two-way because the pipeline did not curate directions.

reaction | equation | compartment | EC | gene rule | PMID
R07764 | H2O + (2E)-Octadecenoyl-[acp] ⇌ 3-Hydroxyoctadecanoyl-[acp] | intracellular | 4.2.1.134 | Smlt1496 | -
R07763 | H(+) + 3-Oxostearoyl-[acp] + NADPH ⇌ 3-Hydroxyoctadecanoyl-[acp] + NADP(+) | intracellular | 1.1.1.100 | Smlt1029 or Smlt2131 or Smlt2216 or Smlt2604 or Smlt2696 or Smlt3653 or Smlt4462 or Smlt4557 | -
(3R)-3-Hydroxypalmitoyl-[acyl-carrier-protein]:NADP+ oxidoreductase | H(+) + 3-oxopalmitoyl-[acyl-carrier protein] + NADPH ⇌ (3R)-3-Hydroxypalmitoyl-[acyl-carrier protein] + NADP(+) | intracellular | 1.1.1.100, 2.3.1.85, 2.3.1.86 | Smlt1029 or Smlt2131 or Smlt2216 or Smlt2604 or Smlt2696 or Smlt3653 or Smlt4462 or Smlt4557 | -
(3R)-3-Hydroxypalmitoyl-[acyl-carrier-protein] hydro-lyase | H2O + trans-Hexadec-2-enoyl-[acp] ⇌ (3R)-3-Hydroxypalmitoyl-[acyl-carrier protein] | intracellular | 2.3.1.85, 2.3.1.86, 4.2.1.59, 4.2.1.61 | Smlt0577 or Smlt1496 | -
(3R)-3-Hydroxytetradecanoyl-[acyl-carrier-protein]:NADP+ oxidoreductase | H(+) + 3-Oxotetradecanoyl-[acp] + NADPH ⇌ (3R)-3-Hydroxytetradecanoyl-[acyl-carrier protein] + NADP(+) | intracellular | 1.1.1.100, 2.3.1.85, 2.3.1.86 | Smlt1029 or Smlt2131 or Smlt2216 or Smlt2604 or Smlt2696 or Smlt3653 or Smlt4462 or Smlt4557 | -
(3R)-3-Hydroxypalmitoyl-[acyl-carrier-protein] hydro-lyase | H2O + trans-Tetradec-2-enoyl-[acp] ⇌ (3R)-3-Hydroxytetradecanoyl-[acyl-carrier protein] | intracellular | 2.3.1.85, 2.3.1.86, 4.2.1.59, 4.2.1.61 | Smlt0577 or Smlt1496 | -
(3R)-3-Hydroxydodecanoyl-[acyl-carrier-protein]:NADP+ oxidoreductase | H(+) + 3-Oxododecanoyl-[acp] + NADPH ⇌ (R)-3-Hydroxydodecanoyl-[acp] + NADP(+) | intracellular | 1.1.1.100, 2.3.1.85, 2.3.1.86 | Smlt1029 or Smlt2131 or Smlt2216 or Smlt2604 or Smlt2696 or Smlt3653 or Smlt4462 or Smlt4557 | -
(3R)-3-Hydroxybutanoyl-[acyl-carrier-protein] hydro-lyase | H2O + trans-Dodec-2-enoyl-[acp] ⇌ (R)-3-Hydroxydodecanoyl-[acp] | intracellular | 2.3.1.85, 2.3.1.86, 4.2.1.58, 4.2.1.59, 4.2.1.60, 4.2.1.61 | Smlt0577 or Smlt1496 | -
(3R)-3-Hydroxydecanoyl-[acyl-carrier-protein]:NADP+ oxidoreductase | H(+) + 3-Oxodecanoyl-[acp] + NADPH ⇌ (3R)-3-Hydroxydecanoyl-[acyl-carrier protein] + NADP(+) | intracellular | 1.1.1.100, 2.3.1.85, 2.3.1.86 | Smlt1029 or Smlt2131 or Smlt2216 or Smlt2604 or Smlt2696 or Smlt3653 or Smlt4462 or Smlt4557 | -
(3R)-3-Hydroxybutanoyl-[acyl-carrier-protein] hydro-lyase | H2O + trans-Dec-2-enoyl-[acp] ⇌ (3R)-3-Hydroxydecanoyl-[acyl-carrier protein] | intracellular | 2.3.1.85, 2.3.1.86, 4.2.1.58, 4.2.1.59, 4.2.1.60, 4.2.1.61 | Smlt0577 or Smlt1496 | -
(3R)-3-Hydroxyoctanoyl-[acyl-carrier-protein]:NADP+ oxidoreductase | H(+) + 3-Oxooctanoyl-[acp] + NADPH ⇌ (3R)-3-Hydroxyoctanoyl-[acyl-carrier protein] + NADP(+) | intracellular | 1.1.1.100, 2.3.1.85, 2.3.1.86 | Smlt1029 or Smlt2131 or Smlt2216 or Smlt2604 or Smlt2696 or Smlt3653 or Smlt4462 or Smlt4557 | -
(3R)-3-Hydroxybutanoyl-[acyl-carrier-protein] hydro-lyase | H2O + trans-Oct-2-enoyl-[acp] ⇌ (3R)-3-Hydroxyoctanoyl-[acyl-carrier protein] | intracellular | 2.3.1.85, 2.3.1.86, 4.2.1.58, 4.2.1.59, 4.2.1.61 | Smlt0577 or Smlt1496 | -
(3R)-3-Hydroxyhexanoyl-[acyl-carrier-protein]:NADP+ oxidoreductase | H(+) + 3-Oxohexanoyl-[acp] + NADPH ⇌ (R)-3-Hydroxyhexanoyl-[acp] + NADP(+) | intracellular | 1.1.1.100, 2.3.1.85, 2.3.1.86 | Smlt1029 or Smlt2131 or Smlt2216 or Smlt2604 or Smlt2696 or Smlt3653 or Smlt4462 or Smlt4557 | -
(3R)-3-Hydroxybutanoyl-[acyl-carrier-protein] hydro-lyase | H2O + trans-Hex-2-enoyl-[acp] ⇌ (R)-3-Hydroxyhexanoyl-[acp] | intracellular | 2.3.1.85, 2.3.1.86, 4.2.1.58, 4.2.1.59 | Smlt0577 or Smlt1496 | -
(3R)-3-Hydroxybutanoyl-[acyl-carrier protein]:NADP+ oxidoreductase | H(+) + acetoacetyl-[acyl-carrier protein] + NADPH ⇌ NADP(+) + (3R)-3-Hydroxybutanoyl-[acyl-carrier protein] | intracellular | 1.1.1.100, 2.3.1.85, 2.3.1.86 | Smlt1029 or Smlt2131 or Smlt2216 or Smlt2604 or Smlt2696 or Smlt3653 or Smlt4462 or Smlt4557 | -
(3R)-3-Hydroxybutanoyl-[acyl-carrier-protein] hydro-lyase | H2O + But-2-enoyl-[acyl-carrier protein] ⇌ (3R)-3-Hydroxybutanoyl-[acyl-carrier protein] | intracellular | 4.2.1.58, 4.2.1.59 | Smlt0577 or Smlt1496 | -
acetyl-CoA:[acyl-carrier-protein] S-acetyltransferase | CoA + acetyl-[acyl-carrier protein] ⇌ acetyl-CoA(4-) + holo-[acyl-carrier protein] | intracellular | 2.3.1.179, 2.3.1.180, 2.3.1.38, 2.3.1.41, 2.3.1.85, 2.3.1.86 | Smlt0205 or Smlt1026 | -
R07762 | CO(2) + 3-Oxostearoyl-[acp] + holo-[acyl-carrier protein] ⇌ carboxyacetyl-[acyl-carrier protein] + palmitoyl-[acyl-carrier protein] | intracellular | 2.3.1.179, 2.3.1.199, 2.3.1.41 | Smlt1031 or Smlt4556 or Smlt0576 or Smlt4559 | -
Acyl-[acyl-carrier-protein]:malonyl-[acyl-carrier-protein] C-acyltransferase (decarboxylating) | acetyl-[acyl-carrier protein] + carboxyacetyl-[acyl-carrier protein] ⇌ acetoacetyl-[acyl-carrier protein] + CO(2) + holo-[acyl-carrier protein] | intracellular | 2.3.1.179, 2.3.1.180, 2.3.1.41, 2.3.1.85, 2.3.1.86 | Smlt0205 or Smlt1026 or Smlt0576 or Smlt4559 or Smlt1031 or Smlt4556 | -
Tetradecanoyl-[acyl-carrier protein]:malonyl-[acyl-carrier-protein] C-acyltransferase (decarboxylating) | CO(2) + 3-oxopalmitoyl-[acyl-carrier protein] + holo-[acyl-carrier protein] ⇌ carboxyacetyl-[acyl-carrier protein] + myristoyl-[acyl-carrier protein] | intracellular | 2.3.1.179, 2.3.1.180, 2.3.1.41, 2.3.1.85, 2.3.1.86 | Smlt1031 or Smlt4556 or Smlt0576 or Smlt4559 | -
dodecanoyl-[acyl-carrier-protein]:malonyl-[acyl-carrier-protein] C-acyltransferase (decarboxylating) | CO(2) + 3-Oxotetradecanoyl-[acp] + holo-[acyl-carrier protein] ⇌ carboxyacetyl-[acyl-carrier protein] + a dodecanoyl-[acp] | intracellular | 2.3.1.179, 2.3.1.180, 2.3.1.41, 2.3.1.85, 2.3.1.86 | Smlt1031 or Smlt4556 or Smlt0576 or Smlt4559 | -
Dodecanoyl-[acyl-carrier-protein] hydrolase | H2O + a dodecanoyl-[acp] ⇌ H(+) + laurate + holo-[acyl-carrier protein] | intracellular | 3.1.2.14, 3.1.2.21 | - | -
Decanoyl-[acyl-carrier protein]:malonyl-[acyl-carrier-protein] C-acyltransferase (decarboxylating) | CO(2) + 3-Oxododecanoyl-[acp] + holo-[acyl-carrier protein] ⇌ decanoyl-[acyl-carrier protein] + carboxyacetyl-[acyl-carrier protein] | intracellular | 2.3.1.179, 2.3.1.180, 2.3.1.41, 2.3.1.85, 2.3.1.86 | Smlt1031 or Smlt4556 or Smlt0576 or Smlt4559 | -
Octanoyl-[acyl-carrier protein]:malonyl-[acyl-carrier-protein] C-acyltransferase (decarboxylating) | CO(2) + 3-Oxodecanoyl-[acp] + holo-[acyl-carrier protein] ⇌ carboxyacetyl-[acyl-carrier protein] + octanoyl-[acyl-carrier protein] | intracellular | 2.3.1.179, 2.3.1.180, 2.3.1.41, 2.3.1.85, 2.3.1.86 | Smlt1031 or Smlt4556 or Smlt0576 or Smlt4559 | -
hexanoyl-[acyl-carrier protein]:malonyl-[acyl-carrier-protein] C-acyltransferase (decarboxylating) | CO(2) + 3-Oxooctanoyl-[acp] + holo-[acyl-carrier protein] ⇌ carboxyacetyl-[acyl-carrier protein] + Hexanoyl-[acp] | intracellular | 2.3.1.179, 2.3.1.180, 2.3.1.41, 2.3.1.85, 2.3.1.86 | Smlt1031 or Smlt4556 or Smlt0576 or Smlt4559 | -
butyryl-[acyl-carrier protein]:malonyl-[acyl-carrier-protein] C-acyltransferase (decarboxylating) | CO(2) + 3-Oxohexanoyl-[acp] + holo-[acyl-carrier protein] ⇌ carboxyacetyl-[acyl-carrier protein] + Butyryl-[acp] | intracellular | 2.3.1.179, 2.3.1.180, 2.3.1.41, 2.3.1.85, 2.3.1.86 | Smlt1031 or Smlt4556 or Smlt0576 or Smlt4559 | -
Malonyl-CoA:[acyl-carrier-protein] S-malonyltransferase | CoA + carboxyacetyl-[acyl-carrier protein] ⇌ malonyl-CoA(5-) + holo-[acyl-carrier protein] | intracellular | 2.3.1.0, 2.3.1.39, 2.3.1.85, 2.3.1.86 | Smlt1028 or Smlt1226 | -
Acetyl-CoA:carbon-dioxide ligase (ADP-forming) | H(+) + malonyl-CoA(5-) + ADP + phosphate ⇌ acetyl-CoA(4-) + ATP + bicarbonate | intracellular | 6.4.1.2 | Smlt1490 or Smlt3415 or Smlt4240 or Smlt4241 | -
Palmitate:CoA ligase (AMP-forming) | diphosphate(3-) + AMP + palmitoyl-CoA ⇌ palmitate + CoA + ATP | intracellular | 6.2.1.12, 6.2.1.3 | Smlt2236a or MetaCyc_GJE8_1393_MONOMER or MetaCyc_GJE8_4388_MONOMER | -
Acyl-[acyl-carrier-protein],hydrogen-donor:oxygen oxidoreductase | Oleoyl-[acyl-carrier protein] + 2 H2O + an oxidized electron acceptor ⇌ Octadecanoyl-[acyl-carrier protein] + AH2 + dioxygen | intracellular | 1.14.19.2 | Smlt0088 or Smlt2374 | -